One subsystem of Lactobacillus fermentum strain LAC FRN-92 (Tjmoutinho/Lactobacillus), a genome-scale metabolic model of Limosilactobacillus fermentum: 14 reactions and 3 genes.
The model file names no subsystems; reactions are grouped by the subsystem or pathway that their identifiers have in BiGG, VMH, KEGG or MetaCyc, so a group may be only a fragment of its pathway.

- NAD + (S)-3-Hydroxyhexadecanoyl-CoA ⇌ NADH + H+ + 3-Oxopalmitoyl-CoA in the cytosol. (S)-3-Hydroxyhexadecanoyl-CoA:NAD+ oxidoreductase (EC 1.1.1.211, 1.1.1.35), encoded by 1613_._136_._peg_._1431 or 1613_._136_._peg_._1431.
- Acetyl-CoA + Myristoyl-CoA ⇌ CoA + 3-Oxopalmitoyl-CoA in the cytosol. myristoyl-CoA:acetylCoA C-myristoyltransferase (EC 2.3.1.155, 2.3.1.16), encoded by 1613_._136_._peg_._1421.
- Acetyl-CoA + Hexanoyl-CoA ⇌ CoA + 3-Oxooctanoyl-CoA in the cytosol. Hexanoyl-CoA:acetyl-CoA C-acyltransferase (EC 2.3.1.16), encoded by 1613_._136_._peg_._1421.
- NAD + (S)-Hydroxyoctanoyl-CoA ⇌ NADH + H+ + 3-Oxooctanoyl-CoA in the cytosol. (S)-Hydroxyoctanoyl-CoA:NAD+ oxidoreductase (EC 1.1.1.211, 1.1.1.35), encoded by 1613_._136_._peg_._1431 or 1613_._136_._peg_._1431.
- NAD + (S)-3-Hydroxytetradecanoyl-CoA ⇌ NADH + H+ + 3-Oxotetradecanoyl-CoA in the cytosol. (S)-3-Hydroxytetradecanoyl-CoA:NAD+ oxidoreductase (EC 1.1.1.211, 1.1.1.35), encoded by 1613_._136_._peg_._1431 or 1613_._136_._peg_._1431.
- Acetyl-CoA + Lauroyl-CoA ⇌ CoA + 3-Oxotetradecanoyl-CoA in the cytosol. Lauroyl-CoA:acetyl-CoA C-acyltransferase (EC 2.3.1.16), encoded by 1613_._136_._peg_._1421.
- NAD + (S)-Hydroxydecanoyl-CoA ⇌ NADH + H+ + 3-Oxodecanoyl-CoA in the cytosol. (S)-Hydroxydecanoyl-CoA:NAD+ oxidoreductase (EC 1.1.1.211, 1.1.1.35), encoded by 1613_._136_._peg_._1431 or 1613_._136_._peg_._1431.
- Acetyl-CoA + Octanoyl-CoA ⇌ CoA + 3-Oxodecanoyl-CoA in the cytosol. Octanoyl-CoA:acetyl-CoA C-acyltransferase (EC 2.3.1.16), encoded by 1613_._136_._peg_._1421.
- Acetyl-CoA + Decanoyl-CoA ⇌ CoA + 3-Oxododecanoyl-CoA in the cytosol. Decanoyl-CoA:acetyl-CoA C-acyltransferase (EC 2.3.1.16), encoded by 1613_._136_._peg_._1421.
- NAD + (S)-3-Hydroxydodecanoyl-CoA ⇌ NADH + H+ + 3-Oxododecanoyl-CoA in the cytosol. (S)-3-Hydroxydodecanoyl-CoA:NAD+ oxidoreductase (EC 1.1.1.211, 1.1.1.35), encoded by 1613_._136_._peg_._1431 or 1613_._136_._peg_._1431.
- NAD + (S)-3-Hydroxyacyl-CoA ⇌ NADH + H+ + 3-Oxoacyl-CoA in the cytosol. (3S)-3-Hydroxyacyl-CoA:NAD+ oxidoreductase (EC 1.1.1.-, 1.1.1.211, 1.1.1.35), encoded by 1613_._136_._peg_._1431.
- NAD + (S)-Hydroxyhexanoyl-CoA ⇌ NADH + H+ + 3-Oxohexanoyl-CoA in the cytosol. (S)-Hydroxyhexanoyl-CoA:NAD+ oxidoreductase (EC 1.1.1.211, 1.1.1.35), encoded by 1613_._136_._peg_._1431 or 1613_._136_._peg_._1431.
- Acetyl-CoA + Butyryl-CoA ⇌ CoA + 3-Oxohexanoyl-CoA in the cytosol. butanoyl-CoA:acetyl-CoA C-butanoyltransferase (EC 2.3.1.16, 2.3.1.9), encoded by 1613_._136_._peg_._1421 or 1613_._136_._peg_._1421.
- H2O + Palmitoyl-CoA ⇌ CoA + H+ + Palmitate in the cytosol. Palmitoyl-CoA hydrolase (EC 3.1.2.2, 3.1.2.22), encoded by 1613_._136_._peg_._1237.

Subsystem: Fatty acid elongation